Peroxisome - Bacillus subtilis subsp. subtilis JH642
KEGG pathway bsul04146
Organism: Bacillus subtilis subsp. subtilis JH642 (Prokaryotes > Bacteria > Bacilli > Bacillus)
The steps and any description are KEGG's general ones. This genome's genes are matched to them by orthology.
Class: Cellular Processes > Transport and catabolism

## Genes
- icd (BSUA_03101): isocitrate dehydrogenase [K00031; EC 1.1.1.42]
- yngG (BSUA_01961): hydroxymethylglutaryl-CoA lyase [K01640; EC 4.1.3.4]
- lcfB (BSUA_01124): long-chain-fatty-acid--CoA ligase [K01897; EC 6.2.1.3]
- lcfA (BSUA_03044): long chain acyl-CoA ligase [K01897; EC 6.2.1.3]
- katA (BSUA_00976): vegetative catalase 1 [K03781; EC 1.11.1.6]
- katX (BSUA_04102): major catalase in spores [K03781; EC 1.11.1.6]
- katE (BSUA_04145): catalase 2 [K03781; EC 1.11.1.6]
- sodF (BSUA_02080): superoxide dismutase [K04564; EC 1.15.1.1]
- sodA (BSUA_02679): superoxide dismutase [K04564; EC 1.15.1.1]
- sodC (BSUA_02087): superoxide dismutase (exported lipoprotein) [K04565; EC 1.15.1.1]
